Exchange and demand reactions in Yarrowia lipolytica CLIB122
Subsystem of iYali4_corr (SysBioChalmers/Yarrowia_Multifactor), a genome-scale metabolic model of Yarrowia lipolytica CLIB122. It holds 2 reactions.

Boundary reactions, no compartment, leaves the system: erythritol[ex]; D-mannitol[ex].